One subsystem of AGORA2 Bacillus cereus BAG3O 1, a genome-scale metabolic model of Bacillus cereus BAG3O 1, version 2.01: 3 reactions and 3 genes.

1. 2-Isopentenyl-diphosphate:ATP delta2-isopentenyltransferase
   ATP + Dimethylallyl diphosphate + H+ ⇌ Isopentenyladenosine-5-triphosphate + Diphosphate  (cytosol)
   Genes: WP_016085292.1 or KQ1_RS00330

2. 2-Isopentenyl-diphosphate:ADP delta2-isopentenyltransferase
   ADP + Dimethylallyl diphosphate + H+ ⇌ Isopnetenyladenosine-5-diphosphate + Diphosphate  (cytosol)
   Genes: WP_016085292.1 or KQ1_RS00330

3. Thiazole tautomerase (TenI)
   2-[(2R,5Z)-2-Carboxy-4-methylthiazol-5(2H)-ylidene]ethyl phosphate ⇌ 4-Methyl-5-[2-(phosphonooxy)ethyl]-1,3-thiazole-2-carboxylate  (cytosol)
   Genes: 1085388.3.648_3.peg

Subsystem: Zeatin biosynthesis